iSG676_ce (TrinhLab/ctherm-gem), a genome-scale metabolic model of an organism or community that the file does not name: subsystems with one or two reactions
The model file names no subsystems; reactions are grouped by the subsystem or pathway that their identifiers have in BiGG, VMH, KEGG or MetaCyc, so a group may be only a fragment of its pathway.

1. Inorganic diphosphatase, EC 3.6.1.1
   2 H+ [extracellular] + 2 Phosphate [cytosol] → H2O [cytosol] + H+ [cytosol] + Diphosphate [cytosol]
   Genes: CLO1313_RS04240
2. Malic enzyme (NADP), EC 1.1.1.40
   L-Malate + Nicotinamide adenine dinucleotide phosphate → CO2 + Nicotinamide adenine dinucleotide phosphate - reduced + Pyruvate  (cytosol)
   Genes: CLO1313_RS09500
Subsystem: Anaplerotic Reactions

1. Pyruvate dehydrogenase (acetyl-transferring), EC 1.2.4.1, 2.2.1.6, 4.1.1.1
   H+ + Pyruvate + Thiamine diphosphate → 2-(alpha-Hydroxyethyl)thiamine diphosphate + CO2  (cytosol)
   Genes: ilvB or CLO1313_RS00535 or ilvB
Subsystem: Glycolysis / Gluconeogenesis;Alanine and aspartate metabolism

1. Beta-N-acetylhexosaminidase, cytosol, EC 3.2.1.52
   N,N'-diacetylchitobiose + H2O → 2 N-Acetyl-D-glucosamine  (cytosol)
   Genes: CLO1313_RS09635
2. N acetylglucosamine 6 phosphate synthase, EC 2.3.1.4
   Acetyl-CoA + D-Glucosamine 6-phosphate → N-Acetyl-D-glucosamine 6-phosphate + Coenzyme A + H+  (cytosol)
   Genes: nagA
Subsystem: Aminosugars metabolism

1. Glutamate synthase (NADH), EC 1.4.1.14
   2-Oxoglutarate + L-Glutamine + H+ + Nicotinamide adenine dinucleotide - reduced → 2 L-Glutamate + Nicotinamide adenine dinucleotide  (cytosol)
   Genes: gltA or CLO1313_RS07420 or CLO1313_RS08370 or CLO1313_RS09335 or asnB
Subsystem: Glutamate metabolism;Nitrogen metabolism

1. Urease, EC 3.5.1.5
   H2O + 2 H+ + Urea → CO2 + 2 Ammonia  (cytosol)
   Genes: (ureC and ureB and ureA) and (CLO1313_RS12595 and CLO1313_RS12600 and CLO1313_RS12605 and CLO1313_RS12610 and ureC)
Subsystem: UREA CYCLE

1. Hydroxylamine reductase, EC 1.7.1.10, 1.7.99.1
   2 H+ + Hydroxylamine + Nicotinamide adenine dinucleotide - reduced ⇌ H2O + Nicotinamide adenine dinucleotide + Ammonia  (cytosol)
   Genes: CLO1313_RS11135
Subsystem: Nitrite metabolism

1. 5-Oxoproline amidohydrolase (ATP-hydrolysing) (ir), EC 3.5.2.9
   5-Oxoproline + ATP + 2 H2O ⇌ ADP + L-Glutamate + H+ + Phosphate  (cytosol)
   Genes: none (spontaneous)
Subsystem: Glutathione metabolism

1. UTP-glucose-1-phosphate uridylyltransferase
   D-Glucose 1-phosphate + H+ + UTP ⇌ Diphosphate + UDPglucose  (cytosol)
   Genes: galU
Subsystem: Galactose metabolism

1. Pyruvate carboxylase, EC 6.4.1.1
   ATP + CO2 + H2O + Pyruvate → ADP + 2 H+ + Oxaloacetate + Phosphate  (cytosol)
   Genes: CLO1313_RS07685 or CLO1313_RS08660 or CLO1313_RS08665
Subsystem: TCA cycle

1. CTP synthase  NH3, EC 6.3.4.2
   ATP + Ammonia + UTP → ADP + CTP + 2 H+ + Phosphate  (cytosol)
   Genes: CLO1313_RS13185
Subsystem: Nucleotide Metabolism

1. Serine-pyruvate aminotransferase, EC 2.6.1.51
   Pyruvate + L-Serine ⇌ L-Alanine + Hydroxypyruvate  (cytosol)
   Genes: CLO1313_RS09935
Subsystem: Alanine, aspartate and glutamate metabolism

1. Thiamine diphosphokinase, EC 2.7.6.2
   ATP + Thiamin → AMP + H+ + Thiamine diphosphate  (cytosol)
   Genes: CLO1313_RS08385
2. Thiamine diphosphate kinase, EC 2.7.4.15, 2.7.6.2
   ATP + Thiamine diphosphate → ADP + Thiamin triphosphate  (cytosol)
   Genes: CLO1313_RS08385
Subsystem: Thiamine metabolism

1. Glycolate dehydrogenase (NAD), EC 1.1.1.26, 1.1.1.29, 1.1.1.79
   Glycolate + Nicotinamide adenine dinucleotide ⇌ Glyoxylate + H+ + Nicotinamide adenine dinucleotide - reduced  (cytosol)
   Genes: CLO1313_RS09880
Subsystem: Glyoxylate Metabolism

1. D-glucosamine-6-phosphate aminohydrolase (ketol isomerizing), EC 3.5.99.6
   D-Glucosamine 6-phosphate + H2O → D-Fructose 6-phosphate + Ammonia  (cytosol)
   Genes: CLO1313_RS10970
Subsystem: Amino sugar and nucleotide sugar metabolism

1. Glycerol 3 phosphate dehydrogenase  NAD, EC 1.1.1.8, 1.1.1.94
   Dihydroxyacetone phosphate + H+ + Nicotinamide adenine dinucleotide - reduced → Glycerol 3-phosphate + Nicotinamide adenine dinucleotide  (cytosol)
   Genes: CLO1313_RS06065
Subsystem: Glycerophospholipid metabolism

1. Sulfite reductase (ferredoxin), EC 1.8.7.1
   6 Ferredoxin (reduced form 4:2) + 7 H+ + Sulfite → 6 Ferredoxin (oxidized form 4:2) + 3 H2O + Hydrogen sulfide  (cytosol)
   Genes: CLO1313_RS00655 or CLO1313_RS00660
Subsystem: Sulfur metabolism

1. Cellobiose phosphorylase, EC 2.4.1.20
   Cellobiose + Phosphate → D-Glucose 1-phosphate + D-Glucose  (cytosol)
   Genes: CLO1313_RS09885
Subsystem: Cellulose Metabolism

1. O-Succinyl-L-homoserine succinate-lyase (deaminating;2-oxobutanoate-forming)
   H2O + O-Succinyl-L-homoserine → 2-Oxobutanoate + H+ + Ammonia + Succinate  (cytosol)
   Genes: CLO1313_RS11800 or CLO1313_RS01965
Subsystem: Methionine and cysteine metabolism

1. Dolichyl-phosphate beta-D-mannosyltransferase
   Dolichyl phosphate + GDP-D-mannose → Dolichyl phosphate D mannose C21H38O9P + GDP + 2 H+  (cytosol)
   Genes: CLO1313_RS03325 or CLO1313_RS03340 or CLO1313_RS03350
Subsystem: N-Glycan biosynthesis

1. Methylglyoxal synthase, EC 4.2.3.3
   Dihydroxyacetone phosphate → Methylglyoxal + Phosphate  (cytosol)
   Genes: CLO1313_RS10830
Subsystem: Methylglyoxal Metabolism

1. Biotin acetyl CoA carboxylase ligase, EC 6.2.1.11, 6.3.4.10, 6.3.4.11
   ATP + Biotin + H+ → Biotinyl 5 AMP + Diphosphate  (cytosol)
   Genes: CLO1313_RS00890
Subsystem: Biotin metabolism

1. Butanal:NAD+ oxidoreductase (CoA-acylating), EC 1.2.1.10, 1.2.1.57, 1.2.1.87
   Butanoyl-CoA + H+ + Nicotinamide adenine dinucleotide - reduced → Butanal + Coenzyme A + Nicotinamide adenine dinucleotide  (cytosol)
   Genes: CLO1313_RS09095
Subsystem: Butanoate metabolism

1. Fatty acid  CoA ligase  hexadecanoate, EC 6.2.1.3
   ATP + Coenzyme A + Hexadecanoate (n-C16:0) → AMP + Palmitoyl-CoA (n-C16:0CoA) + Diphosphate  (cytosol)
   Genes: CLO1313_RS05220
Subsystem: Fatty acid activation

1. N-Benzoylglycine amidohydrolase, EC 3.5.1.32
   Benzoate + Glycine → N-Benzoylglycine + H2O  (cytosol)
   Genes: CLO1313_RS13875
Subsystem: Phenylalanine metabolism

1. D-Glyceraldehyde dehydrogenase, EC 1.2.1.3
   D-Glyceraldehyde + H2O + Nicotinamide adenine dinucleotide ⇌ (R)-Glycerate + 2 H+ + Nicotinamide adenine dinucleotide - reduced  (cytosol)
   Genes: CLO1313_RS14795
2. Glycerol dehydratase, EC 4.2.1.30
   Glycerol → 3-Hydroxypropanal + H2O  (cytosol)
Subsystem: Glycerolipid metabolism

1. Homoserine dehydrogenase, EC 1.1.1.3
   L-Aspartate 4-semialdehyde + H+ + Nicotinamide adenine dinucleotide phosphate - reduced → L-Homoserine + Nicotinamide adenine dinucleotide phosphate  (cytosol)
   Genes: CLO1313_RS09815 or CLO1313_RS04475
Subsystem: Glycine, serine and threonine metabolism;Lysine biosynthesis

1. N-Acetylneuraminate pyruvate-lyase, EC 2.5.1.56
   N-Acetyl-D-mannosamine + H2O + Phosphoenolpyruvate → N-Acetylneuraminate + Phosphate  (cytosol)
   Genes: pseI or neuB
Subsystem: Murein Biosynthesis

1. Dihydoorotic acid dehydrogenase, EC 1.3.1.14
   (S)-Dihydroorotate + Nicotinamide adenine dinucleotide → H+ + Nicotinamide adenine dinucleotide - reduced + Orotate  (cytosol)
   Genes: CLO1313_RS06450 and CLO1313_RS06445
Subsystem: Pyrimidine Biosynthesis

1. Xylitol dehydrogenase  D xyulose forming, EC 1.1.1.14, 1.1.1.9
   H+ + Nicotinamide adenine dinucleotide - reduced + D-Xylulose → Nicotinamide adenine dinucleotide + Xylitol  (cytosol)
   Genes: CLO1313_RS00395 and unknown gene
Subsystem: Pentose and glucuronate interconversions

1. Alpha-Aminobutyryl histidine hydrolase, EC 3.4.13.18, 3.4.13.20, 3.4.13.3
   4-Aminobutanoate + L-Histidine → H2O + Homocarnosine  (cytosol)
   Genes: CLO1313_RS03625
Subsystem: Urea cycle and metabolism of amino groups

1. Rubredoxin oxidoreductase
   Nicotinamide adenine dinucleotide + 2 Rubredoxin reduced ⇌ H+ + Nicotinamide adenine dinucleotide - reduced + 2 Rubredoxin oxidized  (cytosol)
   Genes: CLO1313_RS10295
2. Ferredoxin : nadp reductase (NFN)
   2 Ferredoxin (reduced form 4:2) + H+ + Nicotinamide adenine dinucleotide - reduced + 2 Nicotinamide adenine dinucleotide phosphate ⇌ 2 Ferredoxin (oxidized form 4:2) + Nicotinamide adenine dinucleotide + 2 Nicotinamide adenine dinucleotide phosphate - reduced  (cytosol)
   Genes: CLO1313_RS09340 or gltA
Subsystem: Energy Metabolism

1. Farnesyltranstransferase, EC 2.5.1.29
   Farnesyl diphosphate + Isopentenyl diphosphate → Geranylgeranyl diphosphate + Diphosphate  (cytosol)
   Genes: CLO1313_RS07040
Subsystem: Cholesterol metabolism

1. Aldehyde dehydrogenase  indole 3 acetaldehyde  NAD, EC 1.2.1.3
   H2O + Indole 3 acetaldehyde + Nicotinamide adenine dinucleotide ⇌ 2 H+ + Indole 3 acetate + Nicotinamide adenine dinucleotide - reduced  (cytosol)
   Genes: CLO1313_RS14795
Subsystem: Tryptophan metabolism

1. Spermine synthase, EC 2.5.1.16, 2.5.1.22
   S-Adenosylmethioninamine + Spermidine ⇌ 5-Methylthioadenosine + H+ + Spermine  (cytosol)
   Genes: CLO1313_RS07720
Subsystem: Urea cycle/amino group metabolism

1. Acetolactate decarboxylase, EC 4.1.1.5
   2-Acetolactate + H+ → R Acetoin + CO2  (cytosol)
Subsystem: Carbohydrate Metabolism

1. ATP:pantetheine-4'-phosphate adenylyltransferase, EC 2.7.7.3
   ATP + H+ + Pantetheine 4'-phosphate → Dephospho-CoA + Diphosphate  (cytosol)
   Genes: CLO1313_RS05015
Subsystem: Cofactor and Prosthetic Group Biosynthesis, Pantothenate and CoA Biosynthesis

1. Uroporphyrinogen III synthase, EC 4.2.1.75
   Hydroxymethylbilane → H2O + Uroporphyrinogen III  (cytosol)
   Genes: cobA
2. Cob(I)yrinic acid a,c-diamide adenosyltransferase, EC 2.5.1.17
   ATP + Cob(I)yrinate a,c diamide → Adenosyl cobyrinate a,c diamide + Inorganic triphosphate  (cytosol)
   Genes: CLO1313_RS06355
Subsystem: Porphyrin and chlorophyll metabolism

1. Phosphofructokinase (tagatose, CTP)
   CTP + D-Tagatose 6-phosphate → CDP + H+ + D-Tagatose 1,6-biphosphate  (cytosol)
   Genes: pfkA or CLO1313_RS09485
Subsystem: Energy Production and Conversion

1. Phosphoribosylamine---glycine ligase, EC 6.3.4.13
   ATP + Glycine + 5-Phospho-beta-D-ribosylamine → ADP + N1-(5-Phospho-D-ribosyl)glycinamide + H+ + Phosphate  (cytosol)
   Genes: CLO1313_RS05165
Subsystem: Purine metabolism (De novo)

1. 4'-Phosphopantothenate:L-cysteine ligase, EC 6.3.2, 6.3.2.5
   D-4'-Phosphopantothenate + ATP + L-Cysteine → N-((R)-4-Phosphopantothenoyl)-L-cysteine + AMP + H+ + Diphosphate  (cytosol)
   Genes: coaBC
Subsystem: CoA Biosynthesis

1. 6-pyruvoyltetrahydropterin synthase, EC 4.2.3.12
   2-Amino-4-hydroxy-6-(erythro-1,2,3-trihydroxypropyl)dihydropteridine triphosphate → 6-Pyruvoyl-5,6,7,8-tetrahydropterin + Inorganic triphosphate  (cytosol)
   Genes: queD
Subsystem: Tetrahydrobiopterin

1. Placeholder
   4-Carboxy-4-hydroxy-2-oxoadipate ⇌ H2O + 4-Carboxy-2-hydroxy-cis,cis-muconate  (cytosol)
   Genes: CLO1313_RS15230 or CLO1313_RS01215 or CLO1313_RS14765
Subsystem: gallate degradation II

1. 3-hydroxyacyl-[acyl-carrier-protein] dehydratase (n-C4:0), EC 2.3.1.-, 2.3.1.85, 2.3.1.86
   (R)-3-Hydroxybutanoyl-[acyl-carrier protein] ⇌ But-2-enoyl-[acyl-carrier protein] + H2O  (cytosol)
   Genes: fabZ
Subsystem: Fatty acid biosynthesis

1. 6,7-Dimethyl-8-(1-D-ribityl)lumazine:6,7-dimethyl-8-(1-D-ribityl) lumazine 2,3-butanediyltransferase, EC 2.5.1.78, 2.5.1.9
   4-(1-D-Ribitylamino)-5-aminouracil + 3,4-dihydroxy-2-butanone 4-phosphate → 6,7-Dimethyl-8-(1-D-ribityl)lumazine + 2 H2O + H+ + Phosphate  (cytosol)
   Genes: CLO1313_RS10770
Subsystem: Riboflavin metabolism

1. L-2,3,4,5-tetrahydrodipicolinate N2-acetyltransferase, EC 2.3.1.-, 2.3.1.89
   Acetyl-CoA + H2O + 2,3,4,5-Tetrahydrodipicolinate → N Acetyl L 2 amino 6 oxopimelate + Coenzyme A  (cytosol)
2. E N-acetyl-L,L-diaminopimelate aminotransferase, EC 2.6.1.-
   N Acetyl L 2 amino 6 oxopimelate + L-Glutamate → 2-Oxoglutarate + N6-Acetyl-LL-2,6-diaminoheptanedioate  (cytosol)
   Genes: CLO1313_RS09395
Subsystem: Lysine biosynthesis

1. 3,4-Dihydroxyphenylethyleneglycol NAD+ oxidoreductase, EC 1.1.1.1
   3,4-Dihydroxyphenylethyleneglycol + Nicotinamide adenine dinucleotide ⇌ 3,4-Dihydroxymandelaldehyde + H+ + Nicotinamide adenine dinucleotide - reduced  (cytosol)
   Genes: CLO1313_RS09095
Subsystem: Tyrosine metabolism

1. Cyanoglycoside glucohydrolase
   Cyanoglycoside + H2O → Cyanohydrin + D-Glucose  (cytosol)
   Genes: CLO1313_RS05115 or CLO1313_RS10225 or CLO1313_RS04225
Subsystem: Cyanoamino acid metabolism

1. Beta-D-Glucosyl-2-coumarinate glucohydrolase, EC 3.2.1.21
   Cis-beta-D-Glucosyl-2-hydroxycinnamate + H2O ⇌ Cis-2-Hydroxy cinnamate + D-Glucose  (cytosol)
   Genes: CLO1313_RS05115 or CLO1313_RS10225 or CLO1313_RS04225
Subsystem: Stilbene, coumarine and lignin biosynthesis

1. reduced ferredoxin:dinitrogen oxidoreductase (ATP-hydrolysing)
   16 ATP + 8 Ferredoxin (reduced form 4:2) + 16 H2O + Nitrogen → 16 ADP + 8 Ferredoxin (oxidized form 4:2) + Hydrogen + 6 H+ + 2 Ammonia + 16 Phosphate  (cytosol)
   Genes: CLO1313_RS11830 or nifH or CLO1313_RS11835
Subsystem: Respiration

1. 2-[hydroxy(phenyl)methyl]-succinyl-CoA dehydrogenase
   (Hydroxymethylphenyl)succinyl-CoA + Nicotinamide adenine dinucleotide ⇌ Benzoylsuccinyl-CoA + H+ + Nicotinamide adenine dinucleotide - reduced  (cytosol)
   Genes: CLO1313_RS11540
Subsystem: Aromatic Compound degradation

1. 4-hydroxythreonine-4-phosphate dehydrogenase
   Nicotinamide adenine dinucleotide + O-Phospho-4-hydroxy-L-threonine ⇌ 2-Amino-3-oxo-4-phosphonooxybutyrate + H+ + Nicotinamide adenine dinucleotide - reduced  (cytosol)
   Genes: CLO1313_RS06545
Subsystem: Cofactor biosynthesis: Vitamin B6

1. Perillyl aldehyde:NAD+ oxidoreductase, EC 1.2.1.3
   H2O + Nicotinamide adenine dinucleotide + Perillyl aldehyde ⇌ 2 H+ + Nicotinamide adenine dinucleotide - reduced + Perillic acid  (cytosol)
   Genes: CLO1313_RS14795
Subsystem: Limonene and pinene degradation

1. Adenosylcobinamide-phosphate synthase, EC 6.3.1.10
   Adenosyl-cobyric acid + D-1-Aminopropan-2-ol O-phosphate + ATP → Adenosyl cobinamide phosphate + ADP + Phosphate  (cytosol)
   Genes: cobD
2. Adenosylcobinamide-phosphate synthase, EC 6.3.1.10
   Adenosyl-cobyric acid + 1-Aminopropan-2-ol + ATP → Adenosyl cobinamide + ADP + H+ + Phosphate  (cytosol)
   Genes: cobD
Subsystem: Vitamins and Cofactor Biosynthesis

1. adenosylcobinamide kinase
   Adenosyl cobinamide + GTP → Adenosyl cobinamide phosphate + GDP + H+  (cytosol)
   Genes: CLO1313_RS03635
Subsystem: Vitamin B12 metabolism

1. ThiS adenylyltransferase sulfur carrier protein
   Sulfur-carrier protein + ATP + H+ → Adenylyl-[sulfur-carrier protein] + Diphosphate  (cytosol)
   Genes: thiF or CLO1313_RS00645
2. Cysteine desulfurase
   L-Cysteine + [Enzyme]-cysteine → L-Alanine + [Enzyme]-S-sulfanylcysteine  (cytosol)
   Genes: nifS or CLO1313_RS05835
Subsystem: Cofactor biosynthesis: Thiamine (B1)

1. UDP-glucuronate C-4'' decarboxylase, EC 1.1.1.305
   Nicotinamide adenine dinucleotide + UDP-D-glucuronate → CO2 + Nicotinamide adenine dinucleotide - reduced + UDP-4-keto-pyranose  (cytosol)
2. UDP-4''-ketopentose:UDP-4-amino-4-deoxy-L-arabinose aminotransferase, EC 2.6.1.87
   L-Glutamate + UDP-4-keto-pyranose → 2-Oxoglutarate + Uridine 5''-diphospho-{beta}-4-deoxy-4-amino-L-arabinose  (cytosol)
   Genes: pseC
Subsystem: Lipopolysaccharide Biosynthesis / Recycling

1. very-long-chain 3-oxoacyl-CoA reductase, EC 1.1.1.211, 1.1.1.330
   3-Oxooctadecanoyl-CoA + H+ + Nicotinamide adenine dinucleotide phosphate - reduced → 3-hydroxyoctadecanoyl-CoA(4-) + Nicotinamide adenine dinucleotide phosphate  (cytosol)
   Genes: fabG or CLO1313_RS11540
Subsystem: Fatty acid synthesis

1. 6-thioinosine 5'-monophosphate:NAD oxidoreductase, EC 1.1.1.205
   6-Thioinosine-5'-monophosphate + H2O + Nicotinamide adenine dinucleotide → 6-Thioxanthine 5'-monophosphate + H+ + Nicotinamide adenine dinucleotide - reduced  (cytosol)
   Genes: CLO1313_RS07780
2. 6-thioxanthine 5'-monophosphate:L-glutamine amido-ligase, EC 6.3.5.2
   6-Thioxanthine 5'-monophosphate + ATP + L-Glutamine + H2O → 6-Thioguanosine monophosphate + AMP + L-Glutamate + 2 H+ + Diphosphate  (cytosol)
   Genes: CLO1313_RS09330
Subsystem: Drug metabolism - other enzymes

1. methanol:coenzyme M methyltransferase, EC 2.1.1.246, 2.1.1.90
   Coenzyme m + Methanol ⇌ H2O + Methylcoenzyme m  (cytosol)
   Genes: CLO1313_RS01895
2. trimethylamine:coenzyme M methyltransferase, EC 2.1.1.247, 2.1.1.250
   Coenzyme m + Trimethylamine ⇌ Dimethylamine + Methylcoenzyme m  (cytosol)
   Genes: CLO1313_RS01895 or CLO1313_RS01890 or CLO1313_RS01885
Subsystem: Methanogenesis

1. Bidirectional [NiFe] Hydrogenase (Fe-H2), EC 1.12.1.3, 1.12.1.5
   Hydrogen + Nicotinamide adenine dinucleotide phosphate ⇌ H+ + Nicotinamide adenine dinucleotide phosphate - reduced  (cytosol)
   Genes: (CLO1313_RS07925 and CLO1313_RS11095 and hydE and hydE) and CLO1313_RS02840
Subsystem: Hydrogen production

1. ADP:D-ribose-5-phosphate adenylyltransferase
   ADP + H+ + Alpha-D-Ribose 5-phosphate → ADPribose + Phosphate  (cytosol)
Subsystem: Nucleotide sugar metabolism

1. Phenylpyruvate decarboxylase, EC 4.1.1.-, 4.1.1.43
   H+ + Phenylpyruvate → CO2 + Phenylacetaldehyde  (cytosol)
Subsystem: Aromatic Compounds Degradation, Phenylacetyl CoA Catabolom

1. UDP-glucose + D-Glucose 6-phosphate => UDP + Trehalose 6-phosphate, EC 2.4.1.15
   D-Glucose 6-phosphate + UDPglucose → H+ + Alpha,alpha'-Trehalose 6-phosphate + UDP  (cytosol)
Subsystem: Starch and sucrose metabolism

1. 3-oxoacyl-CoA synthase (18:0), EC 2.3.1.199
   H+ + Malonyl CoA + Palmitoyl-CoA (n-C16:0CoA) → 3-Oxooctadecanoyl-CoA + CO2 + Coenzyme A  (cytosol)
Subsystem: Biosynthesis of unsaturated fatty acids

1. DAG Kinase
   ATP + Diacylglycerol → ADP + H+ + Phosphatidate (generic)  (cytosol)
Subsystem: Cell Wall/Membrane/Envelope Metabolism

1. Phosphatidylglycerol Synthesis
   ATP + L-Lysine + Phosphatidylglycerol(1-) → AMP + H+ + Lysyl-phosphotidylglycerol + Diphosphate  (cytosol)
Subsystem: Membrane Metabolism

1. Glycerol-3-phosphate cytidylyltransferase, EC 2.7.7.39
   CTP + Glycerol 3-phosphate + H+ → CDP-glycerol + Diphosphate  (cytosol)
Subsystem: Teichoic acid biosynthesis

1. ATP maintenance requirement, EC 3.6.1.15, 3.6.1.3, 3.6.1.5
   ATP + H2O → ADP + H+ + Phosphate  (cytosol)
Subsystem: Biomass and maintenance functions

1. inorganic phosphate transporter
   H+ [extracellular] + Phosphate [extracellular] → H+ [cytosol] + Phosphate [cytosol]
   Genes: CLO1313_RS02825
Subsystem: Transport of unknown mechanism

1. L-aspartate oxidase, EC 1.4.1.21
   L-Aspartate + Nicotinamide adenine dinucleotide → 2 H+ + Iminoaspartate + Nicotinamide adenine dinucleotide - reduced  (cytosol)
   Genes: CLO1313_RS15335
2. L-aspartate oxidase (nadp), EC 1.4.1.21
   L-Aspartate + Nicotinamide adenine dinucleotide phosphate → 2 H+ + Iminoaspartate + Nicotinamide adenine dinucleotide phosphate - reduced  (cytosol)
   Genes: CLO1313_RS15335
Subsystem: Nicotinate and nicotinamide metabolism